One subsystem of Bacteroides sp. 4_3_47FAA (cgj-tang/MAMBO_MCMC_run), a genome-scale metabolic model of Bacteroides sp.: 59 reactions and 40 genes.
The model file names no subsystems; reactions are grouped by the subsystem or pathway that their identifiers have in BiGG, VMH, KEGG or MetaCyc, so a group may be only a fragment of its pathway.

- 4-hydroxybenzoate [extracellular] + H+ [extracellular] ⇌ 4-hydroxybenzoate [cytosol] + H+ [cytosol]. 4-Hydroxybenzoate transport via proton symport, no gene assigned.
- N-acetyl-D-glucosamine [extracellular] + H+ [extracellular] ⇌ N-acetyl-D-glucosamine [cytosol] + H+ [cytosol]. acgam[c] transport via proton symport, no gene assigned.
- acetate [extracellular] ⇌ acetate [cytosol]. acetate transporter, no gene assigned.
- Adenosine [extracellular] + H+ [extracellular] ⇌ Adenosine [cytosol] + H+ [cytosol]. adenosine transport CNT3, encoded by 0000000.0.peg.2810 [g52].
- L-alanine [extracellular] + H+ [extracellular] ⇌ L-alanine [cytosol] + H+ [cytosol]. L-alanine reversible transport via proton symport, no gene assigned.
- L-argininium(1+) [extracellular] + H+ [extracellular] ⇌ L-argininium(1+) [cytosol] + H+ [cytosol]. L-arganine reversible transport via proton symport, no gene assigned.
- ATP [cytosol] + Biotin [extracellular] + H2O [cytosol] → ADP [cytosol] + Biotin [cytosol] + H+ [cytosol] + phosphate [cytosol]. Biotin transport via ABC system, no gene assigned.
- ATP [cytosol] + Cob(I)alamin [extracellular] + H2O [cytosol] → ADP [cytosol] + Cob(I)alamin [cytosol] + H+ [cytosol] + phosphate [cytosol]. Cob(1)alamin transport via ABC system (EC 3.6.3.33), encoded by (0000000.0.peg.2393 [g54] and 0000000.0.peg.2395 [g55] and 0000000.0.peg.2398 [g160] and 0000000.0.peg.3830 [g56]) or (0000000.0.peg.2398 [g160] and 0000000.0.peg.3847 [g57] and 0000000.0.peg.3848 [g58]).
- ATP [cytosol] + N,N-diacetylchitobiose [extracellular] + H2O [cytosol] → ADP [cytosol] + N,N-diacetylchitobiose [cytosol] + H+ [cytosol] + phosphate [cytosol]. Chitobiose transport via ABC system, no gene assigned.
- CO2 [extracellular] ⇌ CO2 [cytosol]. CO2 transporter via diffusion, no gene assigned.
- Cytidine [extracellular] + H+ [extracellular] ⇌ Cytidine [cytosol] + H+ [cytosol]. cytidine transport in via proton symport, reversible, encoded by 0000000.0.peg.2810 [g52].
- 2-deoxyadenosine [extracellular] + H+ [extracellular] ⇌ 2-deoxyadenosine [cytosol] + H+ [cytosol]. deoxyadenosine transport in via proton symport reversible, encoded by 0000000.0.peg.2810 [g52].
- Deoxycytidine [extracellular] + H+ [extracellular] ⇌ Deoxycytidine [cytosol] + H+ [cytosol]. deoxycytidine transport in via proton symport reversible, encoded by 0000000.0.peg.2810 [g52].
- laurate [extracellular] ⇌ laurate [cytosol]. Fatty acid (dodecanoate) transport via facilitated irreversible diffusion, no gene assigned.
- Deoxyguanosine [extracellular] + H+ [extracellular] → Deoxyguanosine [cytosol] + H+ [cytosol]. deoxyguanosine transport in via proton symport, encoded by 0000000.0.peg.2810 [g52].
- Deoxyinosine [extracellular] + H+ [extracellular] → Deoxyinosine [cytosol] + H+ [cytosol]. deoxyinosine transport in via proton symport, encoded by 0000000.0.peg.2810 [g52].
- ATP [cytosol] + 2-deoxy-D-ribose [extracellular] + H2O [cytosol] → ADP [cytosol] + 2-deoxy-D-ribose [cytosol] + H+ [cytosol] + phosphate [cytosol]. Deoxyribose transport via ABC system, encoded by 0000000.0.peg.2918 [g244].
- Deoxyuridine [extracellular] + H+ [extracellular] → Deoxyuridine [cytosol] + H+ [cytosol]. deoxyuridine transport in via proton symport, encoded by 0000000.0.peg.2810 [g52].
- H+ [extracellular] + (R)-lactate [extracellular] ⇌ H+ [cytosol] + (R)-lactate [cytosol]. D-lactate transport via proton symport, no gene assigned.
- Formate [extracellular] ⇌ Formate [cytosol]. formate transport via diffusion, no gene assigned.
- glycolaldehyde [extracellular] ⇌ glycolaldehyde [cytosol]. Glycoaldehydye reversible transport, no gene assigned.
- Glycylleucine + H2O ⇌ Glycine + L-leucine in the cytosol. hydrolysis of Glycylleucine in the small intestine for cellular uptake (EC 3.4.11.2), encoded by 0000000.0.peg.1331 [g88] or 0000000.0.peg.1596 [g89] or 0000000.0.peg.1596 [g89] or 0000000.0.peg.1874 [g90] or 0000000.0.peg.2108 [g91] or 0000000.0.peg.346 [g92] or 0000000.0.peg.471 [g93].
- Glycylproline + H2O ⇌ Glycine + L-proline in the cytosol. hydrolysis of Prolylglycine in the small intestine for cellular uptake (EC 3.4.13.18), encoded by 0000000.0.peg.1331 [g88] or 0000000.0.peg.1596 [g89] or 0000000.0.peg.1596 [g89] or 0000000.0.peg.1874 [g90] or 0000000.0.peg.2108 [g91] or 0000000.0.peg.346 [g92] or 0000000.0.peg.471 [g93].
- Guanosine [extracellular] + H+ [extracellular] ⇌ Guanosine [cytosol] + H+ [cytosol]. guanosine transport in via proton symport reversible, encoded by 0000000.0.peg.2810 [g52].
- H2O [extracellular] ⇌ H2O [cytosol]. H2O transport via diffusion, no gene assigned.
- Hexadecanoate (n-C16:0) [extracellular] ⇌ Hexadecanoate (n-C16:0) [cytosol]. fatty acid transport via diffusion, no gene assigned.
- ATP [cytosol] + H2O [cytosol] + Hg2+ [cytosol] → ADP [cytosol] + H+ [cytosol] + Hg2+ [extracellular] + phosphate [cytosol]. Mercury (Hg+2) ABC transporter, encoded by 0000000.0.peg.3907 [g164] or 0000000.0.peg.4267 [g165].
- H+ [extracellular] + Isobutyrate, 2-Methylpropanoate [extracellular] ⇌ H+ [cytosol] + Isobutyrate, 2-Methylpropanoate [cytosol]. Isobutyrate transport via proton symport, no gene assigned.
- H+ [extracellular] + Isocaproate [extracellular] ⇌ H+ [cytosol] + Isocaproate [cytosol]. Isocaproate transport via proton symport, no gene assigned.
- H+ [extracellular] + Isovalerate, 3-Methylbutanoate [extracellular] ⇌ H+ [cytosol] + Isovalerate, 3-Methylbutanoate [cytosol]. Isovalerate transport via proton symport, no gene assigned.
- H+ [extracellular] + (S)-lactate [extracellular] ⇌ H+ [cytosol] + (S)-lactate [cytosol]. L-lactate reversible transport via proton symport, encoded by 0000000.0.peg.3034 [g434].
- ATP [cytosol] + H2O [cytosol] + L-methionyl-L-alanine [extracellular] → ADP [cytosol] + H+ [cytosol] + L-methionyl-L-alanine [cytosol] + phosphate [cytosol]. L-methionyl-L-alanine transport via ABC system, no gene assigned.
- H+ [extracellular] + L-methionine [extracellular] ⇌ H+ [cytosol] + L-methionine [cytosol]. L-methionine reversible transport via proton symport, no gene assigned.
- H+ [cytosol] + Nicotinate [cytosol] ⇌ H+ [extracellular] + Nicotinate [extracellular]. Nicotinic acid transport by proton symport reversible, no gene assigned.
- H+ [extracellular] + Sodium [cytosol] ⇌ H+ [cytosol] + Sodium [extracellular]. sodium proton antiporter (H:NA is 1:1), encoded by 0000000.0.peg.1611 [g488] or 0000000.0.peg.1611 [g488] or 0000000.0.peg.996 [g489].
- Ammonium [extracellular] ⇌ Ammonium [cytosol]. NH4tb (EC 3.2.1.18), no gene assigned.
- O2 [extracellular] ⇌ O2 [cytosol]. o2 transport (diffusion) (EC 3.1.3.5), no gene assigned.
- octadecanoate (n-C18:0) [extracellular] ⇌ octadecanoate (n-C18:0) [cytosol]. fatty acid transport via diffusion, no gene assigned.
- ATP [cytosol] + H2O [cytosol] + Lead [cytosol] → ADP [cytosol] + H+ [cytosol] + Lead [extracellular] + phosphate [cytosol]. Lead (Pb+2) ABC transporter, encoded by 0000000.0.peg.3907 [g164] or 0000000.0.peg.4267 [g165].
- H+ [extracellular] + phosphate [extracellular] ⇌ H+ [cytosol] + phosphate [cytosol]. PIt6b (EC 3.2.1.18), encoded by 0000000.0.peg.2665 [g561] or 0000000.0.peg.3029 [g562].
- 3 Sodium [extracellular] + phosphate [extracellular] → 3 Sodium [cytosol] + phosphate [cytosol]. PIt7ir, encoded by 0000000.0.peg.10 [g563] and 0000000.0.peg.11 [g564].
- H+ [cytosol] + propionate [cytosol] ⇌ H+ [extracellular] + propionate [extracellular]. Propionate transport via proton symport reversible, no gene assigned.
- H+ [cytosol] + Diphosphate [cytosol] → H+ [extracellular] + Diphosphate [extracellular]. Diphosphate export via proton symport, encoded by 0000000.0.peg.2665 [g561] or 0000000.0.peg.3029 [g562].
- Pyridoxamine [extracellular] ⇌ Pyridoxamine [cytosol]. pyridoxamine transport via diffusion (EC 4.2.3.12), encoded by 457394.3.peg.258 [g264].
- Pyridoxine [extracellular] ⇌ Pyridoxine [cytosol]. pyridoxine transport via diffusion (EC 3.4.2.1), encoded by 457394.3.peg.258 [g264].
- Pyridoxal [extracellular] ⇌ Pyridoxal [cytosol]. Pyridoxal transport (EC 3.4.2.1), encoded by 457394.3.peg.258 [g264].
- ATP [cytosol] + H2O [cytosol] + D-ribose [cytosol] → ADP [cytosol] + H+ [cytosol] + phosphate [cytosol] + D-ribose [extracellular]. D-ribose transport out via ABC system, encoded by 0000000.0.peg.2918 [g244].
- H+ [extracellular] + L-Rhamnose [extracellular] ⇌ H+ [cytosol] + L-Rhamnose [cytosol]. L-rhamnose transport via proton symport, encoded by 0000000.0.peg.1776 [g606] or 0000000.0.peg.2919 [g607].
- H+ [extracellular] + Succinate [extracellular] ⇌ H+ [cytosol] + Succinate [cytosol]. succinate transport via proton symport, no gene assigned.
- H+ [extracellular] + Thymidine [extracellular] ⇌ H+ [cytosol] + Thymidine [cytosol]. thymidine transport in via proton symport reversible, encoded by 0000000.0.peg.2810 [g52].
- tetradecanoate (n-C14:0) [extracellular] ⇌ tetradecanoate (n-C14:0) [cytosol]. tetradecanoate (transport), no gene assigned.
- Urea [extracellular] ⇌ Urea [cytosol]. Urea transport via facilitate diffusion (EC 2.7.4.14), no gene assigned.
- H+ [extracellular] + Uridine [extracellular] ⇌ H+ [cytosol] + Uridine [cytosol]. uridine transport in via proton symport reversible, encoded by 0000000.0.peg.2810 [g52].
- aldehydo-D-xylose [extracellular] ⇌ aldehydo-D-xylose [cytosol]. D-xylose reversible transport (EC 1.1.1.204), encoded by 0000000.0.peg.831 [g707].
- L-glutamate(1-) [extracellular] + Sodium [extracellular] → L-glutamate(1-) [cytosol] + Sodium [cytosol]. Major Facilitator(MFS) TCDB:2.A.18.6.3, encoded by 0000000.0.peg.2451 [g343] or 0000000.0.peg.4300 [g819].
- Chloride [extracellular] ⇌ Chloride [cytosol]. Major Facilitator(MFS) TCDB:2.A.1.14.6, encoded by 0000000.0.peg.1457 [g820].
- ATP [cytosol] + H2O [cytosol] + potassium [extracellular] → ADP [cytosol] + H+ [extracellular] + potassium [cytosol] + phosphate [cytosol]. H+/K+ gastric/non-gastric P-ATPase and ABC ATPase (EC 3.6.3.10), encoded by 0000000.0.peg.1340 [g367] and 0000000.0.peg.1341 [g368] and 0000000.0.peg.1342 [g369].
- potassium [extracellular] ⇌ potassium [cytosol]. potassium transport via uniport reversible (facilitated diffusion), encoded by 0000000.0.peg.1401 [g397] or 0000000.0.peg.2032 [g398].
- H+ [extracellular] + potassium [cytosol] → H+ [cytosol] + potassium [extracellular]. potassium proton antiporter irreversible, encoded by (0000000.0.peg.2724 [g399] and 0000000.0.peg.2725 [g400]) or 0000000.0.peg.3183 [g401] or (0000000.0.peg.3651 [g402] and 0000000.0.peg.3652 [g403]).

Subsystem: Transport, extracellular